C_difficile_630 (cumbof/muODE): putrescine degradation I
Organism: an organism or community that the file does not name
6 reactions and 6 genes.

- 2 H+ + NADH + beta-Alanine ⇌ H2O + NAD + 3-Aminopropanal in the cytosol. 3-aminopropanal:NAD+ oxidoreductase (EC 1.2.1.3), encoded by NC_009089_1_2292 or NC_009089_1_3079 or NC_009089_1_347 or NC_009089_1_594.
- 2-Oxoglutarate + Putrescine → L-Glutamate + 4-Aminobutanal in the cytosol. putrescine:2-oxoglutarate aminotransferase (EC 2.6.1.82), encoded by NC_009089_1_2109 or NC_009089_1_2242.
- H+ + 2-Oxoglutarate + alpha,omega-Diamine ⇌ L-Glutamate + omega-Aminoaldehyde in the cytosol. diamine:2-oxoglutarate aminotransferase (EC 2.6.1.82), encoded by NC_009089_1_2109 or NC_009089_1_2242.
- H2O + NAD + 4-Aminobutanal → 2 H+ + NADH + GABA in the cytosol. 4-aminobutanal:NAD+ 1-oxidoreductase (EC 1.2.1.3), encoded by NC_009089_1_2292 or NC_009089_1_3079 or NC_009089_1_347 or NC_009089_1_594.
- 4-Aminobutanal ⇌ H2O + 1-Pyrroline in the cytosol. rxn05118 (EC 2.6.1.82), encoded by NC_009089_1_2109 or NC_009089_1_2242.
- 2 H2O + NAD + 1-Pyrroline → 2 H+ + NADH + GABA in the cytosol. 1-pyrroline dehydrogenase (EC 1.2.1.19), encoded by NC_009089_1_594.